AGORA 1.03 Dietzia cinnamea P4: Glycine, serine, alanine, and threonine metabolism
Organism: Dietzia cinnamea P4
15 reactions and 28 genes.

reaction | equation | compartment | EC | gene rule | PMID
ASPKi: aspartate kinase, irreversible | L-aspartate(1-) + ATP => 4-Phospho-L-aspartate + ADP | cytosol | - | g.28335.CDS.2255 or g.28335.CDS.56 | -
ASAD: aspartate-semialdehyde dehydrogenase | L-Aspartate 4-semialdehyde + NADP+ + phosphate <=> 4-Phospho-L-aspartate + H+ + NADPH | cytosol | 1.2.1.11 | g.28335.CDS.2875 or g.28335.CDS.2875 | -
CHOLD: choline dehydrogenase | Choline + NAD+ => betaine aldehyde + H+ + NADH | cytosol | 1.1.1, 1.1.1.1 | g.28335.CDS.1528 or (g.28335.CDS.1981 or g.28335.CDS.3193 or g.28335.CDS.55 or g.28335.CDS.576 or g.28335.CDS.2677 or g.28335.CDS.1063) | -
HSDx: homoserine dehydrogenase (NADH) | L-homoserine + NAD+ <=> L-Aspartate 4-semialdehyde + H+ + NADH | cytosol | - | g.28335.CDS.1733 or g.28335.CDS.1733 | -
HSDy: homoserine dehydrogenase (NADPH) | L-homoserine + NADP+ <=> L-Aspartate 4-semialdehyde + H+ + NADPH | cytosol | 1.1.1.3 | g.28335.CDS.1733 or g.28335.CDS.1733 | -
HSK: homoserine kinase | ATP + L-homoserine => ADP + H+ + O-phosphonato-L-homoserine(2-) | cytosol | 2.7.1.39 | g.28335.CDS.1003 | -
THRS: Threonine Synthase | H2O + O-phosphonato-L-homoserine(2-) => phosphate + L-threonine | cytosol | 4.2.3.1 | g.28335.CDS.1910 | -
THRD_L: L-Threonine Deaminase | L-threonine => 2-Oxobutanoate + Ammonium | cytosol | 4.3.1.19 | g.28335.CDS.841 | -
PGCDr: 3-Phospho-D-glycerateNAD+ 2-oxidoreductase | 3-Phospho-D-glycerate + NAD+ <=> 3-phosphonatooxypyruvate(3-) + H+ + NADH | cytosol | - | g.28335.CDS.877 or g.28335.CDS.802 | -
PSERT: Phosphoserine Transaminase | 3-phosphonatooxypyruvate(3-) + L-glutamate(1-) => 2-Oxoglutarate + O-Phospho-L-serine | cytosol | 2.6.1.52 | g.28335.CDS.1167 | -
PSP_L: Phosphoserine Phosphatase (L-Serine) | H2O + O-Phospho-L-serine => phosphate + L-serine | cytosol | 3.1.3.3 | g.28335.CDS.2961 or g.28335.CDS.1162 or g.28335.CDS.431 | -
GHMT2r: Glycine Hydroxymethyltransferase, Reversible | L-serine + 5,6,7,8-Tetrahydrofolate <=> Glycine + H2O + 5,10-Methylenetetrahydrofolate | cytosol | 2.1.2.1 | g.28335.CDS.2308 | -
GCCa: glycine-cleavage complex | Glycine + H+ + Lipoylprotein => S-Aminomethyldihydrolipoylprotein + CO2 | cytosol | 1.4.4.2 | g.28335.CDS.1107 | -
GCCb: glycine cleavage complex | S-Aminomethyldihydrolipoylprotein + 5,6,7,8-Tetrahydrofolate => Dihydrolipolprotein + 5,10-Methylenetetrahydrofolate + Ammonium | cytosol | 2.1.2.10 | (g.28335.CDS.422 and g.28335.CDS.1624) or (g.28335.CDS.2998 or g.28335.CDS.153) | -
GCCc: glycine-cleavage complex | Dihydrolipolprotein + NAD+ => H+ + Lipoylprotein + NADH | cytosol | 1.8.1.4 | (g.28335.CDS.467 or g.28335.CDS.1993) or (g.28335.CDS.1624 and g.28335.CDS.1107) or unknown genes and g.28335.CDS.1624) | -

Genes: g.28335.CDS.2875, g.28335.CDS.2255, g.28335.CDS.56, g.28335.CDS.1528, g.28335.CDS.1981, g.28335.CDS.3193, g.28335.CDS.55, g.28335.CDS.576, g.28335.CDS.2677, g.28335.CDS.1063, g.28335.CDS.1107, g.28335.CDS.422, g.28335.CDS.1624, g.28335.CDS.2998, g.28335.CDS.153, g.28335.CDS.467, g.28335.CDS.1993, g.28335.CDS.2308, g.28335.CDS.1733, g.28335.CDS.1003, g.28335.CDS.877, g.28335.CDS.802, g.28335.CDS.1167, g.28335.CDS.2961, g.28335.CDS.1162, g.28335.CDS.431, g.28335.CDS.841, g.28335.CDS.1910